Sulfur metabolism - Pectobacterium atrosepticum 21A
KEGG pathway pato00920
Organism: Pectobacterium atrosepticum 21A (Prokaryotes > Bacteria > Enterobacteria > Pectobacterium)
Projected from a reference pathway through KEGG orthologs, so not all of it need apply to this organism.
Class: Metabolism > Energy metabolism

Assimilatory sulfate reduction, sulfate => H2S (module M00176, complete in this genome)
(1) Sulfate <=> Adenylyl sulfate. ATP + Sulfate <=> Diphosphate + Adenylyl sulfate (R00529, EC 2.7.7.4). Catalysed by sulfate adenylyltransferase subunit 1: cysN (GZ59_35640); sulfate adenylyltransferase subunit 2: cysD (GZ59_35650).
(2) Adenylyl sulfate => 3'-Phosphoadenylyl sulfate. ATP + Adenylyl sulfate <=> ADP + 3'-Phosphoadenylyl sulfate (R00509, EC 2.7.1.25). Catalysed by adenylylsulfate kinase: cysC (GZ59_35630).
(3) 3'-Phosphoadenylyl sulfate => Sulfite. Thioredoxin + 3'-Phosphoadenylyl sulfate <=> Thioredoxin disulfide + Sulfite + Adenosine 3',5'-bisphosphate (R02021, EC 1.8.4.8). Catalysed by phosphoadenosine phosphosulfate reductase: cysH (GZ59_35670).
(4) Sulfite <=> Hydrogen sulfide. Hydrogen sulfide + 3 NADP+ + 3 H2O <=> Sulfite + 3 NADPH + 3 H+ (R00858, EC 1.8.1.2). Catalysed by sulfite reductase (NADPH) flavoprotein alpha-component: cysJ (GZ59_35690); sulfite reductase (NADPH) hemoprotein beta-component: cysI (GZ59_35680).

Cysteine biosynthesis, serine => cysteine (module M00021, complete in this genome)
(1) L-Serine => O-Acetyl-L-serine. L-Serine + Acetyl-CoA <=> O-Acetyl-L-serine + CoA (R00586, EC 2.3.1.30). Catalysed by serine O-acetyltransferase: cysE (GZ59_01850).
(2) O-Acetyl-L-serine + Hydrogen sulfide => L-Cysteine. O-Acetyl-L-serine + Hydrogen sulfide <=> L-Cysteine + Acetate (R00897, EC 2.5.1.47). Catalysed by cysteine synthase: GZ59_11850, cysK (GZ59_08310).

Further reactions
  3'-Phosphoadenylyl sulfate => Adenylyl sulfate. 3'-Phosphoadenylyl sulfate + H2O <=> Adenylyl sulfate + Orthophosphate (R00508, EC 3.1.3.7). Catalysed by 3'(2'), 5'-bisphosphate nucleotidase: cysQ (GZ59_36260).
  O-Succinyl-L-homoserine + Hydrogen sulfide => Succinate + L-Homocysteine. O-Succinyl-L-homoserine + Hydrogen sulfide <=> L-Homocysteine + Succinate (R01288, EC 2.5.1.48). Catalysed by cystathionine gamma-synthase: GZ59_43240.
  Thiosulfate => Sulfite. Thiosulfate + Cyanide ion <=> Sulfite + Thiocyanate (R01931, EC 2.8.1.1). Catalysed by thiosulfate/3-mercaptopyruvate sulfurtransferase: sseA (GZ59_32420); thiosulfate sulfurtransferase: GZ59_41940.
  L-Homoserine => O-Succinyl-L-homoserine. Succinyl-CoA + L-Homoserine <=> CoA + O-Succinyl-L-homoserine (R01777, EC 2.3.1.46). Catalysed by homoserine O-acetyltransferase/O-succinyltransferase: GZ59_04210; homoserine O-succinyltransferase/O-acetyltransferase: metA (GZ59_40410).
  Alkanesulfonate => Sulfite. Alkanesulfonate + Reduced FMN + Oxygen <=> Aldehyde + FMN + Sulfite + H2O (R07210, EC 1.14.14.5). Catalysed by alkanesulfonate monooxygenase: ssuD (GZ59_45080).
  Methanesulfonic acid => Sulfite. Methanesulfonic acid + Reduced FMN + Oxygen <=> FMN + Sulfite + H2O + Formaldehyde (R10206, EC 1.14.14.34, 1.14.14.5). Catalysed by alkanesulfonate monooxygenase: ssuD.

Other genes on the map
  cysP (GZ59_08200): thiosulfate-binding protein precursor [K02048]
  sbp (GZ59_33230): sulfate-binding protein [K23163]
  cysT (GZ59_08210): sulfate transport system permease protein CysT [K02046]
  cysU (GZ59_33220): sulfate ABC transporter permease protein [K02046]
  cysW (GZ59_08220): sulfate transport system permease protein CysW [K02047]
  GZ59_33210: sulfate ABC transporter permease protein [K02047]
  cysA (GZ59_33200): sulfate ABC transporter ATP-binding protein [K02045; EC 7.3.2.3]
  GZ59_15660: Substrate-binding region of ABC-type glycine betaine transport system [K15551]
  tauC (GZ59_15670): putative taurine transport system permease protein [K15552]
  GZ59_15950: putative sulfate ester transporter, periplasmic binding component [K15553]
  atsR (GZ59_43590): putative sulfate ester binding protein [K15553]
  ssuA (GZ59_45070): putative aliphatic sulfonates binding protein [K15553]
  GZ59_15640: ABC transporter periplasmic binding protein [K15553]
  GZ59_15940: binding-protein-dependent transport systems inner membrane component [K15554]
  astB (GZ59_43550): sulfate ester ABC transporter permease protein [K15554]
  ssuC (GZ59_45090): putative aliphatic sulfonates transport permease protein [K15554]
  GZ59_15620: ABC transporter permease protein [K15554]
  astC (GZ59_15930): putative sulfate ester transporter, ATP-binding component [K15555; EC 7.6.2.14]
  atsC (GZ59_43540): sulfate ester ABC transporter ATP-binding protein [K15555; EC 7.6.2.14]
  ssuB (GZ59_45100): putative aliphatic sulfonates transport ATP-binding protein [K15555; EC 7.6.2.14]
  GZ59_15630: ABC transporter ATP-binding protein [K15555; EC 7.6.2.14]
  tauB (GZ59_15680): putative taurine transport ATP-binding protein [K15555; EC 7.6.2.14]

Modules complete in this genome
  Cysteine biosynthesis, serine => cysteine (M00021)
  Assimilatory sulfate reduction, sulfate => H2S (M00176)
